A KEGG organism pathway
Organism: Klebsiella pneumoniae blaNDM-1 (Prokaryotes > Bacteria > Enterobacteria > Klebsiella)
Derived from the reference map by orthology, which does not show that the pathway is active here.

[Genes]
* FH42_08180: cystine transporter subunit [K02424]
* FH42_13650: RNA polymerase sigma factor RpoD [K03086]
* FH42_14430: RNA polymerase factor sigma-54 [K03092]

Name of this pathway: Flagellar assembly - Klebsiella pneumoniae blaNDM-1
KEGG pathway kpb02040
Class: Cellular Processes > Cell motility
